Phosphonate and phosphate metabolism in an organism or community that the file does not name
Subsystem of GCF_020709535.1 (pascalaldo/bigg_models_data), a genome-scale metabolic model of an organism or community that the file does not name. It holds 3 reactions and 4 genes.
The model file names no subsystems; reactions are grouped by the subsystem or pathway that their identifiers have in BiGG, VMH, KEGG or MetaCyc, so a group may be only a fragment of its pathway.

reaction | equation | compartment | EC | gene rule | PMID
PHHL2 | Phosphonoacetaldehyde + H2O + H+ + NAD+ -> NADH + Phosphonoacetate | cytosol | - | CLOINNGCF_020709535_05515 | -
PHHL | H2O + Phosphonoacetate <-> Acetate + 3 H+ + Phosphate | cytosol | - | - | -
PHNO | H2O + NAD+ + Phosphonate <-> 3 H+ + NADH + Phosphate | cytosol | - | CLOINNGCF_020709535_13460 or CLOINNGCF_020709535_13470 or CLOINNGCF_020709535_13475 | -